Ubiquinone and other terpenoid-quinone biosynthesis in an organism or community that the file does not name
Subsystem of Lactobacillus_SEED_model (SystemsBioinformatics/pub-data), a genome-scale metabolic model of an organism or community that the file does not name. It holds 7 reactions and 8 genes.
The model file names no subsystems; reactions are grouped by the subsystem or pathway that their identifiers have in BiGG, VMH, KEGG or MetaCyc, so a group may be only a fragment of its pathway.

1. L tyrosine 2 oxoglutarate aminotransferase, EC 2.6.1.1, 2.6.1.5, 2.6.1.57
   2-Oxoglutarate + L-Tyrosine ⇌ L-Glutamate + p-hydroxyphenylpyruvate  (cytosol_0)
   Genes: (NC_004567.2_prot_YP_004889262.1_1156 or NC_004567.2_prot_YP_004890322.1_2207 or NC_004567.2_prot_YP_004889264.1_1158 or NC_004567.2_prot_YP_004889168.1_1064 or NC_004567.2_prot_YP_004890377.1_2262 or NC_004567.2_prot_YP_004890321.1_2206 or NC_004567.2_prot_YP_004889547.1_1442) or (unknown gene and NC_004567.2_prot_YP_004890221.1_2107)
   Note: PROTEIN_ASSOCIATION:((NC_004567.2_prot_YP_004889262.1_1156 or NC_004567.2_prot_YP_004890322.1_2207 or NC_004567.2_prot_YP_004889264.1_1158 or NC_004567.2_prot_YP_004889168.1_1064 or NC_004567.2_prot_YP_004890377.1_2262 or NC_004567.2_prot_YP_004890321.1_2206 or NC_004567.2_prot_YP_004889547.1_1442) or (Unknown and NC_004567.2_prot_YP_004890221.1_2107))

2. all trans octaprenyl diphosphate 4 hydroxybenzoate 3 octaprenyltransferase, EC 2.5.1.-, 2.5.1.39
   4-Hydroxybenzoate + Farnesylfarnesylgeraniol → PPi + H+ + 3-Octaprenyl-4-hydroxybenzoate  (cytosol_0)
   Genes: unknown gene
   Note: PROTEIN_ASSOCIATION:Unknown

3. 3 octaprenyl 4 hydroxybenzoate carboxy lyase, EC 4.1.1.-
   H+ + 3-Octaprenyl-4-hydroxybenzoate → CO2 + 2-Octaprenylphenol  (cytosol_0)
   Genes: unknown gene
   Note: PROTEIN_ASSOCIATION:Unknown

4. R_rxn03397_c0, EC 2.1.1.201
   S-Adenosyl-L-methionine + 2-Octaprenyl-6-methoxy-1,4-benzoquinone → H+ + S-Adenosyl-homocysteine + 2-Octaprenyl-3-methyl-6-methoxy-1,4-benzoquinone  (cytosol_0)
   Genes: unknown gene
   Note: PROTEIN_ASSOCIATION:Unknown

5. 2 Octaprenyl 3 methyl 6 methoxy 1 4 benzoquinone NADPH2 oxygen oxidoreductase, EC 1.14.13.-
   H+ + NADPH + O2 + 2-Octaprenyl-3-methyl-6-methoxy-1,4-benzoquinone → H2O + NADP + 2-Octaprenyl-3-methyl-5-hydroxy-6-methoxy-1,4-benzoquinone  (cytosol_0)
   Genes: unknown gene
   Note: PROTEIN_ASSOCIATION:Unknown

6. R05614, EC 2.1.1.64
   S-Adenosyl-L-methionine + 2-Octaprenyl-3-methyl-5-hydroxy-6-methoxy-1,4-benzoquinone → H+ + Ubiquinone-8 + S-Adenosyl-homocysteine  (cytosol_0)
   Genes: unknown gene
   Note: PROTEIN_ASSOCIATION:Unknown

7. S adenosyl L methionine 3 all trans octaprenylbenzene 1 2 diol 2 O methyltransferase, EC 2.1.1.222
   S-Adenosyl-L-methionine + 2-Octaprenyl-6-hydroxyphenol → H+ + S-Adenosyl-homocysteine + 2-Octaprenyl-6-methoxyphenol  (cytosol_0)
   Genes: unknown gene
   Note: PROTEIN_ASSOCIATION:Unknown

Genes: NC_004567.2_prot_YP_004889262.1_1156, NC_004567.2_prot_YP_004890322.1_2207, NC_004567.2_prot_YP_004889264.1_1158, NC_004567.2_prot_YP_004889168.1_1064, NC_004567.2_prot_YP_004890377.1_2262, NC_004567.2_prot_YP_004890321.1_2206, NC_004567.2_prot_YP_004889547.1_1442, NC_004567.2_prot_YP_004890221.1_2107